Cardiolipin Biosynthesis CL(16:1(9Z)/20:3(5Z,8Z,11Z)/20:3(5Z,8Z,11Z)/20:4(5Z,8Z,11Z,14Z)) (SMP0084343, PW085361)

Organism: Caenorhabditis elegans
Category: Metabolic

Summary:
Cardiolipin (CL) is an important component of the inner mitochondrial membrane where it constitutes about 20% of the total lipid composition. It is essential for the optimal function of numerous enzymes that are involved in mitochondrial energy metabolism (Wikipedia). Cardiolipin biosynthesis occurs mainly in the mitochondria, but there also exists an alternative synthesis route for CDP-diacylglycerol that takes place in the endoplasmic reticulum. This second route may supplement this pathway. All membrane-localized enzymes are coloured dark green in the image. First, dihydroxyacetone phosphate (or glycerone phosphate) from glycolysis is used by the cytosolic enzyme glycerol-3-phosphate dehydrogenase [NAD(+)] to synthesize sn-glycerol 3-phosphate. Second, the mitochondrial outer membrane enzyme glycerol-3-phosphate acyltransferase esterifies an acyl-group to the sn-1 position of sn-glycerol 3-phosphate to form 1-acyl-sn-glycerol 3-phosphate (lysophosphatidic acid or LPA). Third, the enzyme 1-acyl-sn-glycerol-3-phosphate acyltransferase converts LPA into phosphatidic acid (PA or 1,2-diacyl-sn-glycerol 3-phosphate) by esterifying an acyl-group to the sn-2 position of the glycerol backbone. PA is then transferred to the inner mitochondrial membrane to continue cardiolipin synthesis. Fourth, magnesium-dependent phosphatidate cytidylyltransferase catalyzes the conversion of PA into CDP-diacylglycerol. Fifth, CDP-diacylglycerol--glycerol-3-phosphate 3-phosphatidyltransferase synthesizes phosphatidylglycerophosphate (PGP). Sixth, phosphatidylglycerophosphatase and protein-tyrosine phosphatase dephosphorylates PGP to form phosphatidylglycerol (PG). Last, cardiolipin synthase catalyzes the synthesis of cardiolipin by transferring a phosphatidyl group from a second CDP-diacylglycerol to PG.

Steps:
1. NADH + Dihydroxyacetone phosphate + Hydrogen Ion => NAD + Glycerol 3-phosphate; catalyst: Glycerol-3-phosphate dehydrogenase [NAD(+)], cytoplasmic (gpdh-2)
2. Palmitoleyl-CoA + Glycerol 3-phosphate => Coenzyme A + LPA(16:1(9Z)/0:0); catalyst: Probable glycerol-3-phosphate acyltransferase, mitochondrial (acl-6)
3. LPA(16:1(9Z)/0:0) + Meadoyl-CoA => Coenzyme A + PA(16:1(9Z)/20:3(5Z,8Z,11Z)); catalyst: Putative 1-acyl-sn-glycerol-3-phosphate acyltransferase acl-1 (acl-1)
4. Transport: PA(16:1(9Z)/20:3(5Z,8Z,11Z)) [Mitochondrial Outer Membrane] => PA(16:1(9Z)/20:3(5Z,8Z,11Z)) [Mitochondrial Inner Membrane]
5. Cytidine triphosphate + PA(16:1(9Z)/20:3(5Z,8Z,11Z)) => CDP-DG(16:1(9Z)/20:3(5Z,8Z,11Z)) + Pyrophosphate; catalyst: Phosphatidate cytidylyltransferase (cdgs-1); EC 2.7.7.41
6. CDP-DG(16:1(9Z)/20:3(5Z,8Z,11Z)) + Glycerol 3-phosphate => Cytidine monophosphate + PGP(16:1(9Z)/20:3(5Z,8Z,11Z)); catalyst: CDP-diacylglycerol--glycerol-3-phosphate 3-phosphatidyltransferase (pgs-1); EC 2.7.8.5
7. Water + PGP(16:1(9Z)/20:3(5Z,8Z,11Z)) => PG(16:1(9Z)/20:3(5Z,8Z,11Z)) + Phosphate; catalyst: Uncharacterized protein (F13D11.3)
8. PG(16:1(9Z)/20:3(5Z,8Z,11Z)) + CDP-DG(20:3(5Z,8Z,11Z)/20:4(5Z,8Z,11Z,14Z)) => CL(16:1(9Z)/20:3(5Z,8Z,11Z)/20:3(5Z,8Z,11Z)/20:4(5Z,8Z,11Z,14Z)) + Cytidine monophosphate; catalyst: Probable cardiolipin synthase (CMP-forming) (crls-1)

Linked pathways:
Glycolysis via Dihydroxyacetone phosphate

Proteins:
Probable glycerol-3-phosphate dehydrogenase 2 (gpdh-2, P34517); Probable cardiolipin synthase (CMP-forming) (crls-1, O01916); Uncharacterized protein (F13D11.3, Q19388); CDP-diacylglycerol--glycerol-3-phosphate 3-phosphatidyltransferase (pgs-1, Q9BL79); Phosphatidate cytidylyltransferase (cdgs-1, P53439); Putative 1-acyl-sn-glycerol-3-phosphate acyltransferase acl-1 (acl-1, Q93841); Probable glycerol-3-phosphate acyltransferase, mitochondrial (acl-6, Q22949)

Metabolites:
CDP-DG(16:1(9Z)/20:3(5Z,8Z,11Z)); CDP-DG(20:3(5Z,8Z,11Z)/20:4(5Z,8Z,11Z,14Z)); CL(16:1(9Z)/20:3(5Z,8Z,11Z)/20:3(5Z,8Z,11Z)/20:4(5Z,8Z,11Z,14Z)); Coenzyme A; Cytidine monophosphate; Cytidine triphosphate; Dihydroxyacetone phosphate; Glycerol 3-phosphate; Hydrogen Ion; LPA(16:1(9Z)/0:0); Meadoyl-CoA; NAD; NADH; PA(16:1(9Z)/20:3(5Z,8Z,11Z)); PG(16:1(9Z)/20:3(5Z,8Z,11Z)); PGP(16:1(9Z)/20:3(5Z,8Z,11Z)); Palmitoleyl-CoA; Phosphate; Pyrophosphate; Water